Valine, leucine and isoleucine degradation in an organism or community that the file does not name
Subsystem of SRR9275548.asm1 (Gibbons-Lab/2021_microbiome_course_data), a genome-scale metabolic model of an organism or community that the file does not name. It holds 9 reactions and 5 genes.
The model file names no subsystems; reactions are grouped by the subsystem or pathway that their identifiers have in BiGG, VMH, KEGG or MetaCyc, so a group may be only a fragment of its pathway.

- 2-Methylprop-2-enoyl-CoA + H2O -> (S)-3-Hydroxyisobutyryl-CoA in the cytosol. 3-hydroxyacyl-CoA dehydratase (3-hydroxyisobutyryl-CoA) (mitochondria) (EC 4.2.1.17), encoded by k141_1131_152.
- Trans-2-Methylbut-2-enoyl-CoA + H2O -> (S)-3-Hydroxy-2-methylbutyryl-CoA in the cytosol. 2 Methylprop 2 enoyl CoA  2 Methylbut 2 enoyl CoA (EC 4.2.1.17), encoded by k141_1131_152.
- (S)-3-Hydroxy-2-methylbutyryl-CoA + Nicotinamide adenine dinucleotide <-> 2-Methyl-3-acetoacetyl-CoA + H+ + Nicotinamide adenine dinucleotide - reduced in the cytosol. 3 hydroxyacyl CoA dehydrogenase  2 Methylacetoacetyl CoA (EC 1.1.1.178, 1.1.1.35), encoded by k141_81_57.
- 2-Methyl-3-acetoacetyl-CoA + Coenzyme A -> Acetyl-CoA + Propanoyl-CoA in the cytosol. 2-Methylacetyl-CoA thiolase (EC 2.3.1.16, 2.3.1.9), no gene assigned.
- 3-Methylbut-2-enoyl-CoA + ATP + Bicarbonate -> 3-Methylglutaconyl-CoA + ADP + H+ + Phosphate in the cytosol. Methylcrotonoyl-CoA carboxylase (EC 6.4.1.4), encoded by k141_1480_3.
- 3-Methylglutaconyl-CoA + H2O <-> Hydroxymethylglutaryl CoA in the cytosol. Methylglutaconyl-CoA hydratase (EC 4.2.1.18), no gene assigned.
- 4-Methyl-2-oxopentanoate + Coenzyme A + Nicotinamide adenine dinucleotide <-> CO2 + Isovaleryl-CoA + Nicotinamide adenine dinucleotide - reduced in the cytosol. 2-oxoisovalerate dehydrogenase (acylating; 4-methyl-2-oxopentaoate) (EC 1.2.1.25), encoded by k141_1350_223 or (k141_1350_223 and k141_81_75).
- 3-Methyl-2-oxobutanoate + Coenzyme A + Nicotinamide adenine dinucleotide -> CO2 + Isobutyryl-CoA + Nicotinamide adenine dinucleotide - reduced in the cytosol. 2-oxoisovalerate dehydrogenase (acylating; 3-methyl-2-oxobutanoate) (EC 1.2.1.25), encoded by k141_1350_223 or (k141_1350_223 and k141_81_75).
- (S)-3-Methyl-2-oxopentanoate + Coenzyme A + Nicotinamide adenine dinucleotide -> 2-Methylbutanoyl-CoA + CO2 + Nicotinamide adenine dinucleotide - reduced in the cytosol. 2-oxoisovalerate dehydrogenase (acylating; 3-methyl-2-oxopentanoate) (EC 1.2.1.25), encoded by k141_1350_223 or (k141_1350_223 and k141_81_75).